# Cardiolipin Biosynthesis CL(i-13:0/i-12:0/i-15:0/a-17:0)[rac] (SMP0554975)

Organism: Bos taurus
Category: Metabolite Pathway / Metabolic
Propagated by homology from SMP0376763

## Description
Cardiolipin (CL) is an important component of the inner mitochondrial membrane where it constitutes about 20% of the total lipid composition. It is essential for the optimal function of numerous enzymes that are involved in mitochondrial energy metabolism (Wikipedia). Cardiolipin biosynthesis occurs mainly in the mitochondria, but there also exists an alternative synthesis route for CDP-diacylglycerol that takes place in the endoplasmic reticulum. This second route may supplement this pathway. All membrane-localized enzymes are coloured dark green in the image. First, dihydroxyacetone phosphate (or glycerone phosphate) from glycolysis is used by the cytosolic enzyme glycerol-3-phosphate dehydrogenase [NAD(+)] to synthesize sn-glycerol 3-phosphate. Second, the mitochondrial outer membrane enzyme glycerol-3-phosphate acyltransferase esterifies an acyl-group to the sn-1 position of sn-glycerol 3-phosphate to form 1-acyl-sn-glycerol 3-phosphate (lysophosphatidic acid or LPA). Third, the enzyme 1-acyl-sn-glycerol-3-phosphate acyltransferase converts LPA into phosphatidic acid (PA or 1,2-diacyl-sn-glycerol 3-phosphate) by esterifying an acyl-group to the sn-2 position of the glycerol backbone. PA is then transferred to the inner mitochondrial membrane to continue cardiolipin synthesis. Fourth, magnesium-dependent phosphatidate cytidylyltransferase catalyzes the conversion of PA into CDP-diacylglycerol. Fifth, CDP-diacylglycerol--glycerol-3-phosphate 3-phosphatidyltransferase synthesizes phosphatidylglycerophosphate (PGP). Sixth, phosphatidylglycerophosphatase and protein-tyrosine phosphatase dephosphorylates PGP to form phosphatidylglycerol (PG). Last, cardiolipin synthase catalyzes the synthesis of cardiolipin by transferring a phosphatidyl group from a second CDP-diacylglycerol to PG. It requires a divalent metal cation cofactor.

## Reactions among these elements
1. Dihydroxyacetone phosphate + NADH => Glycerol 3-phosphate + NAD; catalyst: Glycerol-3-phosphate dehydrogenase [NAD(+)], cytoplasmic (GPD1)
2. Isotridecanoyl-CoA + Glycerol 3-phosphate => Coenzyme A + LysoPA(i-13:0/0:0); catalyst: Glycerol-3-phosphate acyltransferase
3. LysoPA(i-13:0/0:0) + Isododecanoyl-CoA => PA(i-13:0/i-12:0) + Coenzyme A; catalyst: 1-Acyl-sn-glycerol-3-phosphate acyltransferase epsilon
4. Cytidine triphosphate + PA(i-13:0/i-12:0) => Pyrophosphate + CDP-DG(i-13:0/i-12:0); catalyst: Phosphatidate cytidylyltransferase 2
5. CDP-DG(i-13:0/i-12:0) + Glycerol 3-phosphate => PGP(i-13:0/i-12:0) + Cytidine monophosphate; catalyst: CDP-diacylglycerol--glycerol-3-phosphate 3-phosphatidyltransferase, mitochondrial

## Proteins
Glycerol-3-phosphate dehydrogenase [NAD(+)], cytoplasmic (GPD1, Q5EA88); Glycerol-3-phosphate dehydrogenase [NAD(+)], cytoplasmic (GPD1, Q2HJE6); Phosphatidate cytidylyltransferase 2 (CDS2, A0JNC1); CDP-diacylglycerol--glycerol-3-phosphate 3-phosphatidyltransferase, mitochondrial (PGS1, Q2KJ28); Glycerol-3-phosphate acyltransferase; 1-Acyl-sn-glycerol-3-phosphate acyltransferase epsilon; Phosphatidylglycerophosphatase and protein-tyrosine phosphatase 1; Cardiolipin synthase

## Genes in the diagram
GPAM, AGPAT4, PTPMT1, CRLS1

## Metabolites
CDP-DG(i-13:0/i-12:0); CDP-DG(i-15:0/a-17:0); Coenzyme A; Cytidine monophosphate; Cytidine triphosphate; Dihydroxyacetone phosphate; Glycerol 3-phosphate; Hydrogen Ion; Isododecanoyl-CoA; Isotridecanoyl-CoA; LysoPA(i-13:0/0:0); NAD; NADH; PA(i-13:0/i-12:0); PG(16:0/16:0); PGP(i-13:0/i-12:0); Phosphate; Pyrophosphate; Water

## References
PMID 16305752, PMID 16276094, PMID 19393038